One subsystem of iJM658 (AndrasHartmann/OptPipe), a genome-scale metabolic model of an organism or community that the file does not name: 7 reactions.
The model file names no subsystems; reactions are grouped by the subsystem or pathway that their identifiers have in BiGG, VMH, KEGG or MetaCyc, so a group may be only a fragment of its pathway.

- ATP + 2 H+ + selenate => Diphosphate + adenosine phosphoselenate in the cytoplasm. sulfate adenylyltransferase, no gene assigned.
- 4 H+ + 3 NADPH + selenite => 3 H2O + 3 NADP+ + selane in the cytoplasm. thioredoxin reductase (NADPH), no gene assigned.
- H+ + FAD + L-Alanine + selane <=> FADH2 + selenocysteine in the cytoplasm. cysteine desulfurase / selenocysteine lyase, no gene assigned.
- O-Succinyl-L-homoserine + selenocysteine => H+ + Succinate + L-selenocystathionine in the cytoplasm. cystathionine gamma-synthase, no gene assigned.
- H2O + L-selenocystathionine => H+ + Pyruvate + Ammonia + selenohomocysteine in the cytoplasm. 5,10-Methylenetetrahydrofolate:glycine hydroxymethyltransferase, no gene assigned.
- H+ + 5-methyltetrahydropteroyltri-L-glutamic acid + selenohomocysteine => tetrahydropteroyltri-L-glutamic acid + selenomethionine in the cytoplasm. 5-methyltetrahydrofolate--homocysteine methyltransferase/5-methyltetrahydropteroyltriglutamate--homocysteine methyltransferase, no gene assigned.
- H2O + selenomethionine => Ammonia + 2-Oxobutanoate + Methylselenol in the cytoplasm. methionine-gamma-lyase, no gene assigned.

Subsystem: Selenocompound metabolism